De Novo Triacylglycerol Biosynthesis TG(18:1(9Z)/15:0/20:2(11Z,14Z)) (SMP0159472)

Organism: Bos taurus
Category: Metabolite Pathway / Metabolic
Propagated by homology from SMP0033137

Reactions among these elements
1. Dihydroxyacetone phosphate + NADH => Glycerol 3-phosphate + NAD; catalyst: Glycerol-3-phosphate dehydrogenase [NAD(+)], cytoplasmic (GPD1)
2. Oleoyl-CoA + Glycerol 3-phosphate => Coenzyme A + LysoPA(18:1(9Z)/0:0); catalyst: Glycerol-3-phosphate acyltransferase (GNPAT), glycerol-3-phosphate acyltransferase
3. LysoPA(18:1(9Z)/0:0) + Pentadecanoyl-CoA => Coenzyme A + PA(18:1(9Z)/15:0); catalyst: 1-Acyl-sn-glycerol-3-phosphate acyltransferase
4. PA(18:1(9Z)/15:0) + Water => DG(18:1(9Z)/15:0/0:0) + Phosphate; catalyst: Phosphatidate phosphatase
5. DG(18:1(9Z)/15:0/0:0) + Eicosadienoyl-CoA => TG(18:1(9Z)/15:0/20:2(11Z,14Z)) + Coenzyme A; catalyst: Diacylglycerol O-acyltransferase

Proteins
Glycerol-3-phosphate dehydrogenase [NAD(+)], cytoplasmic (GPD1, Q5EA88)

Metabolites
Coenzyme A; DG(18:1(9Z)/15:0/0:0); Dihydroxyacetone phosphate; Eicosadienoyl-CoA; Glycerol 3-phosphate; Hydrogen Ion; LysoPA(18:1(9Z)/0:0); NAD; NADH; Oleoyl-CoA; PA(18:1(9Z)/15:0); Pentadecanoyl-CoA; Phosphate; TG(18:1(9Z)/15:0/20:2(11Z,14Z)); Water

Description
A triglyceride (TG, triacylglycerol, TAG, or triacylglyceride) is an ester derived from glycerol and three fatty acids. Triglycerides are the main constituents of body fat in humans and other animals, as well as vegetable fat. They are also present in the blood to enable the bidirectional transference of adipose fat and blood glucose from the liver, and are a major component of human skin oils. (Wikipedia) De novo biosynthesis of triglycerides is also known as the phosphatidic acid pathway, and it is mainly associated with the liver and adipose tissue. All membrane-localized enzymes are coloured dark green in the image. First, dihydroxyacetone phosphate (or glycerone phosphate) from glycolysis is used by the cytosolic enzyme glycerol-3-phosphate dehydrogenase [NAD(+)] to synthesize sn-glycerol 3-phosphate. Second, the mitochondrial outer membrane enzyme glycerol-3-phosphate acyltransferase esterifies an acyl-group to the sn-1 position of sn-glycerol 3-phosphate to form 1-acyl-sn-glycerol 3-phosphate (lysophosphatidic acid or LPA). The next three steps are localized to the endoplasmic reticulum membrane. The enzyme 1-acyl-sn-glycerol-3-phosphate acyltransferase converts LPA into phosphatidic acid (1,2-diacyl-sn-glycerol 3-phosphate) by esterifying an acyl-group to the sn-2 position of the glycerol backbone. Next, magnesium-dependent phosphatidate phosphatase catalyzes the conversion of phosphatidic acid into diacylglycerol. Last, the enzyme diacylglycerol O-acyltransferase synthesizes triacylglycerol from diacylglycerol and a fatty acyl-CoA.

References
PMID 16305752, PMID 16276094, PMID 11860120, PMID 19393038, PMID 11827942, PMID 12077321